Amino sugar and nucleotide sugar metabolism - Helicobacter pylori SouthAfrica7
KEGG pathway hes00520
Organism: Helicobacter pylori SouthAfrica7 (Prokaryotes > Bacteria > Campylobacterota > Helicobacter)
Projected from a reference pathway through KEGG orthologs, so not all of it need apply to this organism.
Class: Metabolism > Glycan biosynthesis and metabolism

UDP-MurNAc biosynthesis, Fru-6P => UDP-MurNAc (module M00995, complete in this genome)
Step 1: D-Fructose 6-phosphate => D-Glucosamine 6-phosphate. L-Glutamine + D-Fructose 6-phosphate <=> L-Glutamate + D-Glucosamine 6-phosphate (R00768, EC 2.6.1.16). Catalysed by glutamine---fructose-6-phosphate transaminase (isomerizing): HPSA_07315.
Step 2: D-Glucosamine 6-phosphate <=> alpha-D-Glucosamine 1-phosphate. alpha-D-Glucosamine 1-phosphate <=> D-Glucosamine 6-phosphate (R02060, EC 5.4.2.10). Catalysed by phosphoglucosamine mutase: glmM (HPSA_00390).
Step 3: alpha-D-Glucosamine 1-phosphate => N-Acetyl-alpha-D-glucosamine 1-phosphate. Acetyl-CoA + alpha-D-Glucosamine 1-phosphate <=> CoA + N-Acetyl-alpha-D-glucosamine 1-phosphate (R05332, EC 2.3.1.157). Catalysed by bifunctional UDP-N-acetylglucosamine pyrophosphorylase / glucosamine-1-phosphate N-acetyltransferase: glmU (HPSA_03245).
Step 4: N-Acetyl-alpha-D-glucosamine 1-phosphate => UDP-N-acetyl-alpha-D-glucosamine. UTP + N-Acetyl-alpha-D-glucosamine 1-phosphate <=> Diphosphate + UDP-N-acetyl-alpha-D-glucosamine (R00416, EC 2.7.7.23). Catalysed by bifunctional UDP-N-acetylglucosamine pyrophosphorylase / glucosamine-1-phosphate N-acetyltransferase: glmU.
Step 5: UDP-N-acetyl-alpha-D-glucosamine => UDP-N-acetyl-3-(1-carboxyvinyl)-D-glucosamine. Phosphoenolpyruvate + UDP-N-acetyl-alpha-D-glucosamine <=> UDP-N-acetyl-3-(1-carboxyvinyl)-D-glucosamine + Orthophosphate (R00660, EC 2.5.1.7). Catalysed by UDP-N-acetylglucosamine 1-carboxyvinyltransferase: HPSA_03065.
Step 6: UDP-N-acetyl-3-(1-carboxyvinyl)-D-glucosamine => UDP-N-acetylmuramate. UDP-N-acetylmuramate + NAD+ <=> UDP-N-acetyl-3-(1-carboxyvinyl)-D-glucosamine + NADH + H+ (R03191, EC 1.3.1.98). Catalysed by UDP-N-acetylmuramate dehydrogenase: murB (HPSA_06670). Alternatively: UDP-N-acetylmuramate + NADP+ <=> UDP-N-acetyl-3-(1-carboxyvinyl)-D-glucosamine + NADPH + H+ (R03192, EC 1.3.1.98). Catalysed by UDP-N-acetylmuramate dehydrogenase: murB.

UDP-Glc biosynthesis, Glc => UDP-Glc (module M00549, complete in this genome)
Step 1: alpha-D-Glucose => alpha-D-Glucose 6-phosphate. ATP + alpha-D-Glucose <=> ADP + alpha-D-Glucose 6-phosphate (R01786, EC 2.7.1.2). Catalysed by glucokinase: glk (HPSA_05360).
Step 2: alpha-D-Glucose 6-phosphate <=> D-Glucose 1-phosphate. D-Glucose 1-phosphate <=> alpha-D-Glucose 6-phosphate (R00959, EC 5.4.2.2). Catalysed by phosphomannomutase / phosphoglucomutase: HPSA_06270.
Step 3: D-Glucose 1-phosphate <=> UDP-glucose. UTP + D-Glucose 1-phosphate <=> Diphosphate + UDP-glucose (R00289, EC 2.7.7.9). Catalysed by UTP--glucose-1-phosphate uridylyltransferase: HPSA_03055.

GDP-Man biosynthesis, Man => GDP-Man (module M01015, partly present)
Step 1: D-Mannose => D-Mannose 6-phosphate. Reaction R01326. No gene is listed for this step.
Step 2: D-Mannose 6-phosphate <=> D-Mannose 1-phosphate (R01818, EC 5.4.2.8). Catalysed by phosphomannomutase / phosphoglucomutase: HPSA_06270.
Step 3: D-Mannose 1-phosphate <=> GDP-mannose. GTP + D-Mannose 1-phosphate <=> Diphosphate + GDP-mannose (R00885, EC 2.7.7.13). Catalysed by mannose-1-phosphate guanylyltransferase: HPSA_00200.

Further reactions
* UDP-glucose <=> UDP-alpha-D-galactose (R00291, EC 5.1.3.2). Catalysed by UDP-glucose 4-epimerase: HPSA_05305.
* alpha-D-Glucose 6-phosphate <=> beta-D-Fructose 6-phosphate (R02740, EC 5.3.1.9). Catalysed by glucose-6-phosphate isomerase: pgi (HPSA_05690).
* alpha-D-Glucose 6-phosphate <=> D-Fructose 6-phosphate (R13199, EC 5.3.1.9). Catalysed by glucose-6-phosphate isomerase: pgi.

Modules complete in this genome
* UDP-Glc biosynthesis, Glc => UDP-Glc (M00549)
* UDP-GlcNAc biosynthesis, prokaryotes, Fru-6P => UDP-GlcNAc (M00909)
* UDP-MurNAc biosynthesis, Fru-6P => UDP-MurNAc (M00995)
